Methane metabolism in Yarrowia lipolytica CLIB122
Subsystem of Model Exported from COBRA Toolbox (Ampholyt/ppa-yli-comparison), a genome-scale metabolic model of Yarrowia lipolytica CLIB122. It holds 3 reactions and 12 genes.

1. formaldehyde dehydrogenase
   NAD + formaldehyde + glutathione <=> H+_p+1 + NADH + S-formylglutathione  (cytoplasm)
   Genes: YALI0F09603g

2. S-formylglutathione hydralase
   H2O + S-formylglutathione <=> H+_p+1 + formate + glutathione  (cytoplasm)
   Genes: YALI0C20405g

3. formate dehydrogenase
   formate + NAD => CO2 + NADH  (cytoplasm)
   Genes: YALI0A12353g or YALI0B19976g or YALI0B22506g or YALI0C08074g or YALI0C14344g or YALI0E14256g or YALI0E15840g or YALI0F13937g or YALI0F15983g or YALI0F28765g